Glutamate metabolism in Streptococcus pneumoniae 2080913
Subsystem of AGORA2 Streptococcus pneumoniae 2080913, a genome-scale metabolic model of Streptococcus pneumoniae 2080913, version 2.01. It holds 6 reactions and 5 genes.

1. glutamate racemase (GLUR), EC 5.1.1.3
   D-Glutamate <-> L-glutamate  (cytosol)
   Genes: 914145.3.1752.peg
   MetaNetX MNXR31606

2. L-Alanine Transaminase (ALATA_L), EC 2.6.1.2
   2-Oxoglutarate + L-alanine <-> L-glutamate + Pyruvate  (cytosol)
   Genes: 914145.3.1873.peg
   Rhea 19456; KEGG R00258; MetaNetX MNXR95698

3. Glutamine Synthetase (GLNS), EC 6.3.1.2
   ATP + L-glutamate + Ammonium -> ADP + L-glutamine + H+ + phosphate  (cytosol)
   Genes: 914145.3.473_18.peg
   Rhea 16172; KEGG R00253; MetaNetX MNXR100024

4. L-Glutamate:NADP+ oxidoreductase (transaminating) (GLUOX), EC 1.4.1.13
   2 L-glutamate + NADP+ <-> 2-Oxoglutarate + L-glutamine + H+ + NADPH  (cytosol)
   Genes: AMCSP17_RS10035 and unknown gene
   MetaNetX MNXR31609

5. glutamate dehydrogenase (NADP) (GLUDy), EC 1.4.1.4
   L-glutamate + H2O + NADP+ <-> 2-Oxoglutarate + H+ + NADPH + Ammonium  (cytosol)
   Genes: 914145.3.1249_8.peg
   MetaNetX MNXR82980

6. 1-pyrroline-5-carboxylate dehydrogenase (P5CD), EC 1.5.1.12
   1-Pyrroline-5-carboxylate + 2 H2O + NAD+ -> L-glutamate + H+ + NADH  (cytosol)
   MetaNetX MNXR69619

Genes: 914145.3.1873.peg, 914145.3.473_18.peg, 914145.3.1249_8.peg, AMCSP17_RS10035, 914145.3.1752.peg